Thiamine metabolism in Escherichia coli H30
Subsystem of AGORA2 Escherichia coli H30, a genome-scale metabolic model of Escherichia coli H30, version 2.01. It holds 15 reactions and 22 genes.

reaction | equation | compartment | EC | gene rule | PMID
4-amino-5-hydroxymethyl-2-methylpyrimidine synthetase | 5-amino-1-(5-phospho-D-ribosyl)imidazole + Water -> 4-Amino-5-hydroxymethyl-2-methylpyrimidine + glycolaldehyde + 0.5 O2 + hydrogenphosphate | cytosol | - | ECH30_RS0114435 | -
hydroxymethylpyrimidine kinase (ATP) | 4-Amino-5-hydroxymethyl-2-methylpyrimidine + ATP -> 4-Amino-2-methyl-5-phosphomethylpyrimidine + ADP + proton | cytosol | 2.7.1.49 | ECH30_RS0124970 | -
phosphomethylpyrimidine kinase | 4-Amino-2-methyl-5-phosphomethylpyrimidine + ATP -> 2-Methyl-4-amino-5-hydroxymethylpyrimidine diphosphate + ADP | cytosol | 2.7.4.7 | 869673.3.5173_18.peg | -
thiamine-phosphate diphosphorylase | 2-Methyl-4-amino-5-hydroxymethylpyrimidine diphosphate + 4-Methyl-5-(2-phosphoethyl)-thiazole + proton -> Diphosphate + Thiamin monophosphate | cytosol | 2.5.1.3 | ECH30_RS0114440 | -
Thiamin Phosphatase | Water + Thiamin monophosphate -> hydrogenphosphate + Thiamin | cytosol | 3.1.3.1, 3.1.3.100, 3.1.3.2 | WP_001302045.1 | -
thiamine kinase | ATP + Thiamin -> ADP + proton + Thiamin monophosphate | cytosol | 2.7.1.89 | WP_001116562.1 or ECH30_RS0105265 | -
thiamine-phosphate kinase | ATP + Thiamin monophosphate -> ADP + Thiamine diphosphate | cytosol | 2.7.4.16 | WP_000742111.1 or ECH30_RS0109990 | -
Thiamine-phosphate diphosphorylase | 2-Methyl-4-amino-5-hydroxymethylpyrimidine diphosphate + 4-Methyl-5-[2-(phosphonooxy)ethyl]-1,3-thiazole-2-carboxylate + 2 proton <-> Carbon dioxide + Diphosphate + Thiamin monophosphate | cytosol | - | 869673.3.3023_5.peg | -
thiaminase | Water + Thiamin -> 4-Amino-5-hydroxymethyl-2-methylpyrimidine + 4-Methyl-5-(2-hydroxyethyl)-thiazole + proton | cytosol | 3.5.99.2 | ECH30_RS0108760 or WP_001237072.1 | -
hydroxyethylthiazole kinase | 4-Methyl-5-(2-hydroxyethyl)-thiazole + ATP -> 4-Methyl-5-(2-phosphoethyl)-thiazole + ADP + proton | cytosol | 2.7.1.50 | WP_001195634.1 or ECH30_RS0124965 | -
4-amino-2-methyl-5-phosphomethylpyrimidine synthetase | 5-amino-1-(5-phospho-D-ribosyl)imidazole + Water + Nicotinamide adenine dinucleotide -> 4-Amino-2-methyl-5-phosphomethylpyrimidine + 2 Formate + 3 proton + Nicotinamide adenine dinucleotide - reduced | cytosol | - | - | -
4-amino-2-methyl-5-phosphomethylpyrimidine synthetase | 5-amino-1-(5-phospho-D-ribosyl)imidazole + S-Adenosyl-L-methionine -> 4-Amino-2-methyl-5-phosphomethylpyrimidine + carbon monoxide + 5-Deoxyadenosine + Formate + 2 proton + L-methionine | cytosol | - | 869673.3.3022_16.peg | -
tRNA uracil 4-sulfurtransferase | Adenylyl-[ThiS protein] + S-sulfanylcysteine-[IscS protein] + Nicotinamide adenine dinucleotide phosphate - reduced <-> AMP + HS-[IscS protein] + Nicotinamide adenine dinucleotide phosphate + Thiocarboxy-[ThiS protein] | cytosol | - | 869673.3.2076_15.peg | -
Thiazole synthase | 1-deoxy-D-xylulose 5-phosphate + Iminoglycine + Thiocarboxy-[ThiS protein] <-> 2-[(2R,5Z)-2-Carboxy-4-methylthiazol-5(2H)-ylidene]ethyl phosphate + 2 Water + proton + [ThiS protein] | cytosol | - | 869673.3.3026.peg | -
thiazole phosphate synthesis | ATP + L-cysteine + 1-deoxy-D-xylulose 5-phosphate + L-tyrosine -> 4-Hydroxy-benzyl alcohol + 4-Methyl-5-(2-phosphoethyl)-thiazole + L-alanine + AMP + Carbon dioxide + Water + proton + Diphosphate | cytosol | - | WP_000144581.1 and (WP_001166238.1 or ECH30_RS0114450) and unknown gene and ECH30_RS0114445 and unknown gene and ECH30_RS0114455 | -